Pathway: Polyketide sugar unit biosynthesis - Rhizobium sp. N731
KEGG pathway rhx00523
Organism: Rhizobium sp. N731 (Prokaryotes > Bacteria > Alphaproteobacteria > Rhizobium)
Derived from the reference map by orthology, which does not show that the pathway is active here.
Class: Metabolism > Metabolism of terpenoids and polyketides

dTDP-L-Rha biosynthesis, Glc-1P => dTDP-L-Rha (module M00793, partly present)
1) D-Glucose 1-phosphate => dTDP-glucose. dTTP + D-Glucose 1-phosphate <=> Diphosphate + dTDP-glucose (R02328, EC 2.7.7.24). Catalysed by glucose-1-phosphate thymidylyltransferase: rmlA (AMK02_CH00788).
2) dTDP-glucose => dTDP-4-oxo-6-deoxy-D-glucose. dTDP-glucose <=> dTDP-4-oxo-6-deoxy-D-glucose + H2O (R06513, EC 4.2.1.46). Catalysed by dTDP-glucose 4,6-dehydratase: rfbB (AMK02_CH00808).
3) dTDP-4-oxo-6-deoxy-D-glucose <=> dTDP-4-dehydro-beta-L-rhamnose (R06514, EC 5.1.3.13). Catalysed by dTDP-4-dehydrorhamnose 3,5-epimerase: rfbC (AMK02_CH00237).
4) dTDP-4-dehydro-beta-L-rhamnose => dTDP-L-rhamnose. Reaction R02777. No gene is listed for this step.

Further reactions
* dTDP-6-deoxy-beta-L-talose <=> dTDP-L-rhamnose (R10279, EC 5.1.3.25). Catalysed by dTDP-L-rhamnose 4-epimerase: AMK02_PA00053.

Compounds on the reference map, across all species
D-Glucose 1-phosphate; dTDP-4-dehydro-beta-L-rhamnose; dTDP-glucose; dTDP-6-deoxy-beta-L-talose; dTDP-L-rhamnose; dTDP-4-amino-4,6-dideoxy-D-glucose; dTDP-D-glucuronate; dTDP-3,4-dioxo-2,6-dideoxy-D-glucose; dTDP-D-fucose; dTDP-4-dimethylamino-4,6-dideoxy-5-C-methyl-D-allose; dTDP-4-oxo-5-C-methyl-L-rhamnose; dTDP-4-amino-4,6-dideoxy-5-C-methyl-D-allose; dTDP-4-oxo-6-deoxy-D-glucose; dTDP-3-oxo-6-deoxy-D-glucose; dTDP-3-oxo-4,6-dideoxy-D-glucose; dTDP-3-amino-3,4,6-trideoxy-D-glucose; dTDP-D-desosamine; dTDP-6-deoxy-D-allose; dTDP-3-methyl-4-oxo-2,6-dideoxy-L-allose; dTDP-L-mycarose; Maltol; dTDP-L-megosamine; dTDP-L-olivose; dTDP-L-oleandrose; dTDP-4-oxo-2,6-dideoxy-D-glucose; dTDP-3-amino-3,6-dideoxy-D-glucose; dTDP-4-oxo-6-deoxy-D-allose; dTDP-4-oxo-2,6-dideoxy-L-mannose; dTDP-4-oxo-2,6-dideoxy-D-allose; dTDP-D-mycaminose; dTDP-3-amino-2,3,6-trideoxy-4-keto-D-glucose; dTDP-5-dimethyl-L-lyxose; dTDP-3-oxo-2,6-dideoxy-D-glucose; dTDP-2,6-dideoxy-D-kanosamine; dTDP-D-angolosamine; dTDP-4-oxo-2,3,6-trideoxy-D-glucose; dTDP-4-amino-2,3,4,6-tetradeoxy-D-glucose; dTDP-D-forosamine; dTDP-3-methyl-4-oxo-2,6-dideoxy-D-glucose; dTDP-3-amino-3,6-dideoxy-alpha-D-galactopyranose; dTDP-3-dimethylamino-3,6-dideoxy-alpha-D-galactopyranose; dTDP-3-dehydro-6-deoxy-alpha-D-galactopyranose; dTDP-3-acetamido-3,6-dideoxy-alpha-D-galactopyranose; dTDP-alpha-D-fucofuranose; dTDP-3-O-methyl-4-oxo-2,6-dideoxy-L-mannose; dTDP-3-N,N-dimethylamino-2,3,6-trideoxy-4-keto-D-glucose; dTDP-3-N,N-dimethylamino-4-oxo-2,3,6-trideoxy-L-allose; dTDP-4-hydroxyamino-4,6-dideoxy-alpha-D-glucose; dTDP-4-deoxy-4-thio-alpha-D-digitoxose; dTDP-3-O-methyl-beta-L-rhamnose; dTDP-4-oxo-alpha-D-xylose; dTDP-4-oxo-2-deoxy-alpha-D-pentos-2-ene; dTDP-4-oxo-2-deoxy-beta-L-xylose; dTDP-4-amino-2,4-dideoxy-beta-L-xylose; dTDP-4-methylamino-2,4-dideoxy-beta-L-xylose; dTDP-4-ethylamino-3-O-methyl-2,4-dideoxy-L-threo-pentopyranose; dTDP-3-methyl-4-oxo-alpha-D-ribopyranose; dTDP-madurosamine

Related pathways
* Novobiocin biosynthesis; Amino sugar and nucleotide sugar metabolism; Streptomycin biosynthesis
